KBase model GCF_000016565.1: Glycolysis / Gluconeogenesis
Organism: Ectopseudomonas mendocina ymp
21 reactions and 40 genes.
The model file names no subsystems; reactions are grouped by the subsystem or pathway that their identifiers have in BiGG, VMH, KEGG or MetaCyc, so a group may be only a fragment of its pathway.

1. ATP:oxaloacetate carboxy-lyase (transphosphorylating;phosphoenolpyruvate-forming) (rxn00247_c0), EC 4.1.1.49
   ATP + Oxaloacetate => ADP + CO2 + Phosphoenolpyruvate  (cytosol)
   Genes: PMEN_RS01845

2. ATP:pyruvate 2-O-phosphotransferase (rxn00148_c0), EC 2.7.1.40
   ATP + Pyruvate <=> ADP + Phosphoenolpyruvate + H+  (cytosol)
   Genes: PMEN_RS16430 and PMEN_RS13995

3. 2-phospho-D-glycerate hydro-lyase (phosphoenolpyruvate-forming) (rxn00459_c0), EC 4.2.1.11
   2-Phospho-D-glycerate <=> H2O + Phosphoenolpyruvate  (cytosol)
   Genes: PMEN_RS15345

4. (S)-Lactate:NAD+ oxidoreductase (rxn00499_c0), EC 1.1.1.27
   NAD + L-Lactate <=> NADH + Pyruvate + H+  (cytosol)
   Genes: PMEN_RS04000 and PMEN_RS18290

5. pyruvate:thiamin diphosphate acetaldehydetransferase (decarboxylating) (rxn00011_c0), EC 1.2.4.1, 2.2.1.6, 4.1.1.1
   Pyruvate + TPP + H+ => CO2 + 2-Hydroxyethyl-ThPP  (cytosol)
   Genes: (PMEN_RS05010 and PMEN_RS05015) or PMEN_RS02855

6. 2-(alpha-Hydroxyethyl)thiamine diphosphate:lipoamide (rxn02342_c0), EC 1.2.4.1
   Lipoamide + 2-Hydroxyethyl-ThPP <=> TPP + S-Acetyldihydrolipoamide  (cytosol)
   Genes: PMEN_RS02855

7. acetyl-CoA:enzyme N6-(dihydrolipoyl)lysine S-acetyltransferase (rxn01871_c0), EC 2.3.1.12
   Acetyl-CoA + Dihydrolipoamide <=> CoA + S-Acetyldihydrolipoamide  (cytosol)
   Genes: PMEN_RS02850

8. glycogen synthase (ADPGlc) (rxn08615_c0), EC 2.4.1.21
   ADPglucose + glycogen(n-1) <=> ADP + Glycogen  (cytosol)
   Genes: PMEN_RS11485

9. 2-Phospho-D-glycerate 2,3-phosphomutase (rxn01106_c0), EC 5.4.2.1, 5.4.2.11, 5.4.2.12
   2-Phospho-D-glycerate <=> 3-Phosphoglycerate  (cytosol)
   Genes: PMEN_RS21380

10. ATP:3-phospho-D-glycerate 1-phosphotransferase (rxn01100_c0), EC 2.7.2.3
   ATP + 3-Phosphoglycerate <=> ADP + 1,3-Bisphospho-D-glycerate  (cytosol)
   Genes: PMEN_RS02270

11. D-Glyceraldehyde-3-phosphate:NAD+ oxidoreductase(phosphorylating) (rxn00781_c0), EC 1.2.1.12, 1.2.1.59
   NAD + Phosphate + Glyceraldehyde3-phosphate <=> NADH + H+ + 1,3-Bisphospho-D-glycerate  (cytosol)
   Genes: PMEN_RS07280 and PMEN_RS06565 and PMEN_RS07640

12. D-Glyceraldehyde-3-phosphate:NADP+ oxidoreductase(phosphorylating) (rxn00782_c0), EC 1.2.1.13, 1.2.1.59
   NADPH + H+ + 1,3-Bisphospho-D-glycerate => NADP + Phosphate + Glyceraldehyde3-phosphate  (cytosol)
   Genes: PMEN_RS07990

13. D-glyceraldehyde-3-phosphate aldose-ketose-isomerase (rxn00747_c0), EC 5.3.1.1
   Glyceraldehyde3-phosphate <=> Glycerone-phosphate  (cytosol)
   Genes: PMEN_RS18175

14. Ethanol:NAD+ oxidoreductase (rxn00543_c0), EC 1.1.1.1, 1.1.1.71
   NAD + Ethanol <=> NADH + H+ + Acetaldehyde  (cytosol)
   Genes: PMEN_RS23150 and PMEN_RS02075 and PMEN_RS03360 and PMEN_RS00585 and PMEN_RS09920 and PMEN_RS01905 and PMEN_RS18845

15. Acetaldehyde:NAD+ oxidoreductase (rxn00506_c0), EC 1.2.1.3, 1.2.1.5
   H2O + NAD + Acetaldehyde => NADH + Acetate + 2 H+  (cytosol)
   Genes: PMEN_RS02190 and PMEN_RS17290 and PMEN_RS03355 and PMEN_RS16140 and PMEN_RS21085 and PMEN_RS09890 and PMEN_RS01185

16. Acetate:CoA ligase (AMP-forming) (rxn00175_c0), EC 6.2.1.1
   ATP + CoA + Acetate <=> PPi + AMP + Acetyl-CoA + H+  (cytosol)
   Genes: PMEN_RS18080 and PMEN_RS15685

17. alpha-D-Glucose 1-phosphate 1,6-phosphomutase (rxn00704_c0), EC 5.4.2.2, 5.4.2.5
   Glucose-1-phosphate <=> D-glucose-6-phosphate  (cytosol)
   Genes: PMEN_RS22050

18. alpha-D-Glucose 6-phosphate ketol-isomerase (rxn01977_c0), EC 5.1.3.15, 5.3.1.9
   D-glucose-6-phosphate <=> beta-D-Glucose 6-phosphate  (cytosol)
   Genes: PMEN_RS18070

19. beta-D-Glucose 6-phosphate ketol-isomerase (rxn02380_c0), EC 5.3.1.9
   beta-D-Glucose 6-phosphate <=> D-fructose-6-phosphate  (cytosol)
   Genes: PMEN_RS18070

20. ATP:beta-D-glucose 6-phosphotransferase (rxn01169_c0), EC 2.7.1.1, 2.7.1.2
   ATP + beta-D-Glucose <=> ADP + H+ + beta-D-Glucose 6-phosphate  (cytosol)
   Genes: PMEN_RS05745

21. D-glucose 1-epimerase (rxn01171_c0), EC 5.1.3.3
   D-Glucose <=> beta-D-Glucose  (cytosol)
   Genes: PMEN_RS16655 and PMEN_RS00435 and PMEN_RS05785

Genes: PMEN_RS01845, PMEN_RS02855, PMEN_RS16430, PMEN_RS13995, PMEN_RS07280, PMEN_RS06565, PMEN_RS07640, PMEN_RS02190, PMEN_RS17290, PMEN_RS03355, PMEN_RS16140, PMEN_RS21085, PMEN_RS09890, PMEN_RS01185, PMEN_RS18070, PMEN_RS04000, PMEN_RS18290, PMEN_RS18175, PMEN_RS11485, PMEN_RS02850, PMEN_RS05745, PMEN_RS02270, PMEN_RS21380, PMEN_RS23150, PMEN_RS02075, PMEN_RS03360, PMEN_RS00585, PMEN_RS09920, PMEN_RS01905, PMEN_RS18845, PMEN_RS05010, PMEN_RS05015, PMEN_RS15345, PMEN_RS18080, PMEN_RS15685, PMEN_RS07990, PMEN_RS22050, PMEN_RS16655, PMEN_RS00435, PMEN_RS05785